Pyruvate metabolism in Homo sapiens
Subsystem of blankName (saracardoso/Metabolic_Models), a genome-scale metabolic model of Homo sapiens. It holds 33 reactions and 47 genes.

- acetaldehyde + H2O + NAD+ -> acetate + 2 H+ + NADH in the cytosol. MAR01568 (EC 1.2.1.4, 1.2.1.5), encoded by ALDH3B1 or ALDH3A1 or ALDH3B2 or ALDH1A3. PMID 11790142, 2060039, 2549038, 4387261, 8155713, 8328987. Closed in the default model.
- malate + NAD+ -> CO2 + NADH + pyruvate in the mitochondria. MAR04087 (EC 1.1.1.38, 1.1.1.39), encoded by ME2 or ME3. PMID 15989682, 16171388, 4407365, 4778267, 7757881, 8106447. Closed in the default model.
- ATP + HCO3- + pyruvate -> ADP + H+ + OAA + Pi in the mitochondria. MAR04143 (EC 6.4.1.1), encoded by PC. PMID 12437512, 7918683. Closed in the default model.
- GTP + OAA -> CO2 + GDP + PEP in the mitochondria. MAR04103 (EC 4.1.1.32), encoded by PCK2. PMID 11851336, 14505680, 728402, 8325643, 8645161.
- H+ + NADH + pyruvate <-> L-lactate + NAD+ in the mitochondria. MAR04280 (EC 1.1.1.27), encoded by LDHB or LDHA or UEVLD or LDHC or LDHAL6A or LDHAL6B. PMID 12042361, 17045662, 7449128, 9927705, 18253497.
- malate + NADP+ -> CO2 + NADPH + pyruvate in the cytosol. MAR04089 (EC 1.1.1.38, 1.1.1.40), encoded by RWDD2A or ME1. PMID 15989682, 16171388, 1935931, 4407365, 4778267, 7757881, 8106447. Closed in the default model.
- D-lactate + NAD+ <-> H+ + NADH + pyruvate in the cytosol. MAR08512 (EC 1.1.2.4), encoded by LDHD.
- malate + NADP+ -> CO2 + NADPH + pyruvate in the mitochondria. MAR04091 (EC 1.1.1.38, 1.1.1.40), encoded by ME2 or ME3. PMID 15989682, 16171388, 1935931, 4407365, 4778267, 7757881, 8106447. Closed in the default model.
- acetyl-CoA + H2O -> acetate + CoA + H+ in the cytosol. MAR04093 (EC 3.1.2.1), encoded by ACOT12. PMID 11322891, 12545200, 16951743, 34392, 6151837, 7696329. Closed in the default model.
- acetyl-CoA + H2O -> acetate + CoA + H+ in the mitochondria. MAR04095 (EC 3.1.2.1), encoded by ACOT12. PMID 11322891, 12545200, 16951743, 34392, 6151837, 7696329. Closed in the default model.
- GTP + OAA -> CO2 + GDP + PEP in the cytosol. MAR04101 (EC 4.1.1.32), encoded by PCK1. PMID 11851336, 14505680, 728402, 8325643, 8645161. Closed in the default model.
- CDP + H+ + PEP -> CTP + pyruvate in the cytosol. MAR04193 (EC 2.7.1.40), encoded by PKM or PKLR. PMID 1009117, 7154942. Closed in the default model.
- acetone + H+ + NADPH + O2 -> H2O + hydroxyacetone + NADP+ in the cytosol. MAR08498, encoded by CYP2E1. Closed in the default model.
- H+ + hydroxyacetone + NADPH + O2 -> 2 H2O + methylglyoxal + NADP+ in the cytosol. MAR08499, encoded by CYP2E1. Closed in the default model.
- GSH + methylglyoxal -> (R)-S-lactoylglutathione in the cytosol. MAR03853 (EC 4.4.1.5), encoded by GLO1 or GLOD4.
- (R)-S-lactoylglutathione + H2O -> D-lactate + GSH + H+ in the cytosol. MAR03857 (EC 3.1.2.6), encoded by HAGH or HAGHL.
- D-lactate [cytosol] + 2 ferricytochrome C [mitochondria] -> 2 ferrocytochrome C [mitochondria] + 2 H+ [cytosol] + pyruvate [cytosol]. MAR03859 (EC 1.1.2.4), encoded by LDHD or CYB5D1. Closed in the default model.
- (R)-S-lactoylglutathione + H+ + NADH -> D-lactaldehyde + GSH + NAD+ in the cytosol. MAR08502 (EC 1.1.1.1), encoded by ADHFE1 or ADH6 or ADH1A or ADH7 or ADH1B or ADH5 or ADH4 or ADH1C. Closed in the default model.
- D-lactaldehyde + H2O + NAD+ -> D-lactate + 2 H+ + NADH in the cytosol. MAR08504 (EC 1.2.1.3), encoded by ALDH3A2 or ALDH2 or ALDH1B1 or ALDH9A1 or ALDH7A1.
- D-lactaldehyde + H+ + NADPH -> NADP+ + propane-1,2-diol in the cytosol. MAR08509 (EC 1.1.1.21, 1.1.1.2), encoded by AKR7A2 or AKR1B1 or AKR1A1.
- NAD+ + propane-1,2-diol -> D-lactaldehyde + H+ + NADH in the cytosol. MAR08507, encoded by ADHFE1 or ADH6 or PTGR3 or ADH1A or ADH7 or ADH1B or ADH5 or ADH4 or ADH1C.
- NAD+ + propane-1,2-diol -> H+ + lactaldehyde + NADH in the cytosol. MAR08508, encoded by ADHFE1 or ADH6 or PTGR3 or ADH1A or ADH7 or ADH1B or ADH5 or ADH4 or ADH1C. Closed in the default model.
- H+ + lactaldehyde + NADPH -> NADP+ + propane-1,2-diol in the cytosol. MAR03855 (EC 1.1.1.21), encoded by AKR1B1 or AKR1B10. Closed in the default model.
- H2O + lactaldehyde + NAD+ -> 2 H+ + L-lactate + NADH in the cytosol. MAR08503 (EC 1.2.1.4, 1.2.1.5), encoded by ALDH3B1 or ALDH3A2 or ALDH3A1 or ALDH3B2 or ALDH9A1 or ALDH7A1 or ALDH1A3. Closed in the default model.
- 2 ferricytochrome C [mitochondria] + L-lactate [cytosol] -> 2 ferrocytochrome C [mitochondria] + 2 H+ [cytosol] + pyruvate [cytosol]. MAR08514 (EC 1.1.2.4), encoded by LDHD or CYB5D1. Closed in the default model.
- H+ + methylglyoxal + NADH -> lactaldehyde + NAD+ in the cytosol. MAR03854 (EC 1.1.1.21), encoded by AKR1B1 or AKR1B10. Closed in the default model.
- H+ + methylglyoxal + NADPH -> hydroxyacetone + NADP+ in the cytosol. MAR08497 (EC 1.1.1.21, 1.1.1.2), encoded by AKR7A2 or AKR1B1 or AKR1A1.
- H+ + hydroxyacetone + NADPH -> NADP+ + propane-1,2-diol in the cytosol. MAR08500 (EC 1.1.1.21, 1.1.1.2), encoded by AKR7A2 or AKR1B1 or AKR1A1.
- H+ + methylglyoxal + NADPH -> D-lactaldehyde + NADP+ in the cytosol. MAR08501 (EC 1.1.1.79, 1.1.1.81), encoded by GRHPR.
- H2O + lactaldehyde + NAD+ -> 2 H+ + L-lactate + NADH in the mitochondria. MAR08506 (EC 1.2.1.3), encoded by ALDH3A2 or ALDH2 or ALDH1B1 or ALDH9A1 or ALDH7A1. Closed in the default model.
- (R)-S-lactoylglutathione + H2O -> D-lactate + GSH + H+ in the mitochondria. MAR08511 (EC 3.1.2.6), encoded by HAGH or HAGHL.
- DHAP -> methylglyoxal + Pi in the cytosol. MAR08516, encoded by AUH. Closed in the default model.
- GAP -> methylglyoxal + Pi in the cytosol. MAR08517 (EC 4.2.3.3), no gene assigned. Closed in the default model.

Genes: ALDH3B1, ALDH3A1, ALDH3B2, ALDH1A3, GLO1, GLOD4, AKR1B1, AKR1B10, HAGH, HAGHL, LDHD, CYB5D1, ME2, ME3, RWDD2A, ME1, ACOT12, PCK1, PCK2, PC, PKM, PKLR, AKR7A2, AKR1A1, CYP2E1, GRHPR, ADHFE1, ADH6, ADH1A, ADH7, ADH1B, ADH5, ADH4, ADH1C, ALDH3A2, ALDH9A1, ALDH7A1, ALDH2, ALDH1B1, PTGR3, AUH, LDHB, LDHA, UEVLD, LDHC, LDHAL6A, LDHAL6B